Cardiolipin Biosynthesis CL(14:0/14:1(9Z)/15:0/27:1(9Z)) (PW008516)

Organism: Saccharomyces cerevisiae S288C
Source: YMDB

Reactions of these enzymes among the pathway's metabolites
1. PA(14:0/14:1(9Z)) + Hydrogen Ion + Cytidine triphosphate => Pyrophosphate + CDP-DG(14:0/14:1(9Z)); enzyme: Phosphatidate cytidylyltransferase (CDS1), Phosphatidate cytidylyltransferase, mitochondrial (TAM41)
2. CDP-DG(14:0/14:1(9Z)) + Glycerol 3-phosphate => PGP(16:0/16:0) + Hydrogen Ion + Cytidine monophosphate; enzyme: CDP-diacylglycerol--glycerol-3-phosphate 3-phosphatidyltransferase (PGS1)
3. PGP(16:0/16:0) + water => phosphate + PG(16:0/16:0); enzyme: Phosphatidylglycerophosphatase GEP4, mitochondrial (GEP4)
4. PG(16:0/16:0) + CDP-DG(15:0/27:1(9Z)) => Cytidine monophosphate + Hydrogen Ion + CL(14:0/14:1(9Z)/15:0/27:1(9Z)); enzyme: Cardiolipin synthase (CRD1)
5. CL(14:0/14:1(9Z)/15:0/27:1(9Z)) => 1-MLCL(0:0/14:0/14:1(9Z)/15:0); enzyme: Cld1p (N1P9W4)
6. 2-MLCL(14:0/14:1(9Z)/15:0/0:0) => CL(14:0/14:1(9Z)/15:0/27:1(9Z)); enzyme: Taz1p (N1NWI7)

Proteins
Probable 1-acyl-sn-glycerol-3-phosphate acyltransferase (SLC1, YDL052C, P33333); Glycerol-3-phosphate O-acyltransferase 1 (GPT1, YBL011W, P32784); Glycerol-3-phosphate O-acyltransferase 2 (GPT2, YKR067W, P36148); Lysophospholipid acyltransferase (ALE1, YOR175C, Q08548); CDP-diacylglycerol--glycerol-3-phosphate 3-phosphatidyltransferase (PGS1, YCL004W, P25578); Phosphatidate cytidylyltransferase (CDS1, YBR029C, P38221); Cardiolipin synthase (CRD1, YDL142C, Q07560); Lipase 5 (TGL5, YOR081C, Q12043); Lipase 4 (TGL4, YKR089C, P36165); Phosphatidylglycerophosphatase GEP4, mitochondrial (GEP4, YHR100C, P38812); Taz1p (N1NWI7); Cld1p (N1P9W4); Mitochondrial distribution and morphology protein 35 (MDM35, YKL053C-A, O60200); Mitochondrial distribution and morphology protein 10 (MDM10, YAL010C, P18409); Maintenance of mitochondrial morphology protein 1 (MMM1, YLL006W, P41800); Mitochondrial distribution and morphology protein 34 (MDM34, YGL219C, P53083); Phosphatidate cytidylyltransferase, mitochondrial (TAM41, YGR046W, P53230); Protein UPS1, mitochondrial (UPS1, YLR193C, Q05776); Lysophosphatidic acid:oleoyl-CoA acyltransferase 1 (LOA1, YPR139C, Q06508); Mitochondrial distribution and morphology protein 12 (MDM12, YOL009C, Q92328)

Metabolites
Coenzyme A; Glycerol 3-phosphate; Pyrophosphate; LPA(16:0/0:0); Cytidine triphosphate; Palmityl-CoA; Dihydroxyacetone phosphate; Cytidine monophosphate; NADPH; NADP; hexadec-2-enoyl-CoA; palmitoyl-CoA; hydron; water; phosphate; PA(16:0/16:1(9Z)); CL(14:0/14:1(9Z)/15:0/27:1(9Z)); 1-MLCL(0:0/14:0/14:1(9Z)/15:0); 2-MLCL(14:0/14:1(9Z)/15:0/0:0); CDP-DG(14:0/14:1(9Z)); CDP-DG(15:0/27:1(9Z)); PA(14:0/14:1(9Z)); PGP(16:0/16:0); PG(16:0/16:0); Glycerone phosphate